Pathway: Propanoate metabolism - Vreelandella sp. F11
KEGG pathway vre00640
Organism: Vreelandella sp. F11 (Prokaryotes > Bacteria > other Gammaproteobacteria > Vreelandella)
Projected from a reference pathway through KEGG orthologs, so not all of it need apply to this organism.
Only part of this genome's gene assignments is listed here.
Class: Metabolism > Carbohydrate metabolism

Methylcitrate cycle (module M00982, complete in this genome):
(1) Oxaloacetate + Propanoyl-CoA <=> 2-Methylcitrate. 2-Methylcitrate + CoA <=> Propanoyl-CoA + Oxaloacetate + H2O (R00931, EC 2.3.3.5). Catalysed by 2-methylcitrate synthase: prpC (ACFIOZ_13845).
(2) 2-Methylcitrate => 2-Methyl-trans-aconitate. 2-Methylcitrate <=> 2-Methyl-trans-aconitate + H2O (R11263, EC 4.2.1.117). Catalysed by 2-methylcitrate dehydratase (2-methyl-trans-aconitate forming): acnD (ACFIOZ_13840).
(3) 2-Methyl-trans-aconitate <=> (Z)-But-2-ene-1,2,3-tricarboxylate (R11264, EC 5.3.3.-). Catalysed by 2-methylaconitate isomerase: prpF (ACFIOZ_13835).
* Alternative to steps 2-3: 2-Methylcitrate => (Z)-But-2-ene-1,2,3-tricarboxylate. 2-Methylcitrate <=> (Z)-But-2-ene-1,2,3-tricarboxylate + H2O (R04424, EC 4.2.1.79). Catalysed by 2-methylcitrate dehydratase: prpD (ACFIOZ_13830).
(4) (Z)-But-2-ene-1,2,3-tricarboxylate <=> (2S,3R)-3-Hydroxybutane-1,2,3-tricarboxylate. (2S,3R)-3-Hydroxybutane-1,2,3-tricarboxylate <=> (Z)-But-2-ene-1,2,3-tricarboxylate + H2O (R04425, EC 4.2.1.99). Catalysed by aconitate hydratase 2 / 2-methylisocitrate dehydratase: acnB (ACFIOZ_11830); aconitate hydratase A / 2-methylisocitrate dehydratase: acnA (ACFIOZ_17720).
(5) (2S,3R)-3-Hydroxybutane-1,2,3-tricarboxylate <=> Succinate. (2S,3R)-3-Hydroxybutane-1,2,3-tricarboxylate <=> Pyruvate + Succinate (R00409, EC 4.1.3.30). Catalysed by methylisocitrate lyase: prpB (ACFIOZ_13850).
(6) Succinate => Fumarate. Quinone + Succinate <=> Hydroquinone + Fumarate (R02164, EC 1.3.5.1). Catalysed by succinate dehydrogenase flavoprotein subunit: sdhA (ACFIOZ_06280); succinate dehydrogenase membrane anchor subunit: sdhD (ACFIOZ_06275); succinate dehydrogenase flavoprotein subunit: frdA (ACFIOZ_19075); succinate dehydrogenase subunit C: ACFIOZ_19065; succinate dehydrogenase subunit D: frdD (ACFIOZ_19060).
(7) Fumarate => (S)-Malate. Reaction R01082.
(8) (S)-Malate => Oxaloacetate. Reaction R00342 or R00361.

Further reactions:
* Propenoyl-CoA <=> 3-Hydroxypropionyl-CoA. 3-Hydroxypropionyl-CoA <=> Propenoyl-CoA + H2O (R03045, EC 4.2.1.17). Catalysed by enoyl-CoA hydratase: paaF (ACFIOZ_20155); 3-hydroxyacyl-CoA dehydrogenase / enoyl-CoA hydratase / 3-hydroxybutyryl-CoA epimerase / enoyl-CoA isomerase: fadB (ACFIOZ_13430).
* Propanoyl phosphate <=> Propanoyl-CoA. Propanoyl-CoA + Orthophosphate <=> Propanoyl phosphate + CoA (R00921, EC 2.3.1.8). Catalysed by phosphate acetyltransferase: pta (ACFIOZ_05445).
* beta-Alanine <=> 3-Oxopropanoate. beta-Alanine + 2-Oxoglutarate <=> 3-Oxopropanoate + L-Glutamate (R00908, EC 2.6.1.19). Catalysed by 4-aminobutyrate aminotransferase / (S)-3-amino-2-methylpropionate transaminase / 5-aminovalerate transaminase: gabT (ACFIOZ_03555), gabT (ACFIOZ_19140), gabT (ACFIOZ_19460).
* Acetyl-CoA => Malonyl-CoA. ATP + Acetyl-CoA + HCO3- <=> ADP + Orthophosphate + Malonyl-CoA (R00742, EC 6.4.1.2). Catalysed by acetyl-CoA carboxylase, biotin carboxylase subunit: accC (ACFIOZ_09845); acetyl-CoA carboxylase carboxyl transferase subunit beta: accD (ACFIOZ_12100); acetyl-CoA carboxylase biotin carboxyl carrier protein: accB (ACFIOZ_09850).
* Succinate <=> Succinyl-CoA. ATP + Succinate + CoA <=> ADP + Orthophosphate + Succinyl-CoA (R00405, EC 6.2.1.5). Catalysed by succinyl-CoA synthetase alpha subunit: sucD (ACFIOZ_06310); succinyl-CoA synthetase beta subunit: sucC (ACFIOZ_06305).

Modules complete in this genome:
* Methylcitrate cycle (M00982)
